One subsystem of 155615.5 (emmamglass/PATHGENN), a genome-scale metabolic model of Fusobacterium nucleatum: 13 reactions and 13 genes.
The model file names no subsystems; reactions are grouped by the subsystem or pathway that their identifiers have in BiGG, VMH, KEGG or MetaCyc, so a group may be only a fragment of its pathway.
Identifiers like fnt:HMPREF0405_01254 are KEGG genes, often of other species, which seem to stand in for this genome's matching genes.

reaction | equation | compartment | EC | gene rule | PMID
(S)-1-Pyrroline-5-Carboxylate:Nadp+ Oxidoreductase | 2 H2O + NADP + 1-Pyrroline-5-carboxylate ⇌ NADPH + L-Glutamate + H+ | cytosol | 1.5.1.12 | - | -
Glucosamine--Fructose-6-Phosphate Aminotransferase (Isomerizing) | L-Glutamine + D-fructose-6-phosphate ⇌ L-Glutamate + D-Glucosamine phosphate | cytosol | 2.6.1.16 | fnt:HMPREF0405_01254 | -
L-Glutamate:NAD+ oxidoreductase (deaminating) | H2O + NAD + L-Glutamate ⇌ NADH + NH3 + 2-Oxoglutarate + H+ | cytosol | 1.4.1.2, 1.4.1.3, 1.4.1.4 | fnc:HMPREF0946_00042 | -
GOGAT | NADP + 2 L-Glutamate ⇌ NADPH + 2-Oxoglutarate + L-Glutamine + H+ | cytosol | 1.4.1.13 | fgo:C4N16_06300 | -
Glutamate Dehydrogenase 2 | H2O + NADP + L-Glutamate ⇌ NADPH + NH3 + 2-Oxoglutarate + H+ | cytosol | 1.4.1.3, 1.4.1.4 | fgo:C4N16_06300 | -
ALT | 2-Oxoglutarate + L-Alanine ⇌ Pyruvate + L-Glutamate | cytosol | 2.6.1.2 | bks:BBKW_1024 | -
Glutamate-Ammonia Ligase | ATP + NH3 + L-Glutamate → ADP + Phosphate + L-Glutamine + H+ | cytosol | 6.3.1.2 | fnc:HMPREF0946_00732 | -
GLUN | H2O + L-Glutamine → NH3 + L-Glutamate | cytosol | 3.5.1.2, 3.5.1.38, 6.3.5.4 | fnt:HMPREF0405_01862 or fnc:HMPREF0946_01413 or fnc:HMPREF0946_01962 | -
2-oxoglutarate-glutamate aminotransferase | 2-Oxoglutarate + L-Aspartate ⇌ L-Glutamate + Oxaloacetate | cytosol | 2.6.1.1 | fnt:HMPREF0405_00639 | -
L-Aspartate ammonia-lyase | L-Aspartate ⇌ Fumarate + NH3 | cytosol | 3.5.1.38, 4.3.1.1 | nev:NTE_00759 | -
L-Aspartate:ammonia ligase (AMP-forming) | ATP + NH3 + L-Aspartate → L-Asparagine + PPi + AMP + 2 H+ | cytosol | 6.3.1.1, 6.3.5.4 | fnt:HMPREF0405_00994 | -
ASNN | H2O + L-Asparagine → NH3 + L-Aspartate | cytosol | 3.5.1.1, 3.5.1.38 | fnt:HMPREF0405_01019 | -
L-ASPARTATE-OXIDASE-RXN | H2O + O2 + L-Aspartate → NH3 + H2O2 + Oxaloacetate | cytosol | 1.4.3.16, 1.4.3.2 | fnt:HMPREF0405_01605 | -

Subsystem: Alanine, aspartate and glutamate metabolism